Cardiolipin Biosynthesis CL(14:0/18:0/16:1(9Z)/16:1(9Z)) (SMP0274941)

Organism: Mus musculus
Category: Metabolite Pathway / Metabolic

Summary:
Cardiolipin (CL) is an important component of the inner mitochondrial membrane where it constitutes about 20% of the total lipid composition. It is essential for the optimal function of numerous enzymes that are involved in mitochondrial energy metabolism (Wikipedia). Cardiolipin biosynthesis occurs mainly in the mitochondria, but there also exists an alternative synthesis route for CDP-diacylglycerol that takes place in the endoplasmic reticulum. This second route may supplement this pathway. All membrane-localized enzymes are coloured dark green in the image. First, dihydroxyacetone phosphate (or glycerone phosphate) from glycolysis is used by the cytosolic enzyme glycerol-3-phosphate dehydrogenase [NAD(+)] to synthesize sn-glycerol 3-phosphate. Second, the mitochondrial outer membrane enzyme glycerol-3-phosphate acyltransferase esterifies an acyl-group to the sn-1 position of sn-glycerol 3-phosphate to form 1-acyl-sn-glycerol 3-phosphate (lysophosphatidic acid or LPA). Third, the enzyme 1-acyl-sn-glycerol-3-phosphate acyltransferase converts LPA into phosphatidic acid (PA or 1,2-diacyl-sn-glycerol 3-phosphate) by esterifying an acyl-group to the sn-2 position of the glycerol backbone. PA is then transferred to the inner mitochondrial membrane to continue cardiolipin synthesis. Fourth, magnesium-dependent phosphatidate cytidylyltransferase catalyzes the conversion of PA into CDP-diacylglycerol. Fifth, CDP-diacylglycerol--glycerol-3-phosphate 3-phosphatidyltransferase synthesizes phosphatidylglycerophosphate (PGP). Sixth, phosphatidylglycerophosphatase and protein-tyrosine phosphatase dephosphorylates PGP to form phosphatidylglycerol (PG). Last, cardiolipin synthase catalyzes the synthesis of cardiolipin by transferring a phosphatidyl group from a second CDP-diacylglycerol to PG. It requires a divalent metal cation cofactor.

References:
PMID 3027100, PMID 3755721, PMID 3015943, PMID 1721057, PMID 16682971, PMID 16141072